One subsystem of Path2Models BMID000000141894, a genome-scale metabolic model of Clostridium difficile (strain R20291): 3 reactions.
The model assigns no subsystems; reactions are grouped by the KEGG pathway of their KEGG reaction, so a group may be only a fragment of its pathway. Arrows are two-way because the pipeline did not curate directions.

- 3-methyl-2-oxobutanoate + L-glutamate <-> L-valine zwitterion + 2-oxoglutarate in the intracellular. L-Valine:2-oxoglutarate aminotransferase (EC 2.6.1.42, 2.6.1.6), no gene assigned.
- 2-oxoglutarate + L-isoleucine zwitterion <-> (S)-3-methyl-2-oxovalerate + L-glutamate in the intracellular. L-Isoleucine:2-oxoglutarate aminotransferase (EC 2.6.1.42, 2.6.1.67), no gene assigned.
- 4-methyl-2-oxopentanoate + L-glutamate <-> L-leucine zwitterion + 2-oxoglutarate in the intracellular. L-Leucine:2-oxoglutarate aminotransferase (EC 2.6.1.42, 2.6.1.6, 2.6.1.67), no gene assigned.

Subsystem: Glucosinolate biosynthesis